ecoli_k12_genome (kshitijtandon/fisabio-gapseq-workshop): L-leucine biosynthesis
Organism: an organism or community that the file does not name
10 reactions and 6 genes.

reaction | equation | compartment | EC | gene rule | PMID
rxn00735_c0: (2R,3S)-3-methylmalate:NAD+ oxidoreductase | NAD + D-erythro-3-Methylmalate → CO2 + NADH + 2-Oxobutyrate | cytosol | 1.1.1.85 | NP_414615.4 or NP_416314.1 | -
rxn00806_c0: L-Leucine:2-oxoglutarate aminotransferase | 2-Oxoglutarate + L-Leucine ⇌ L-Glutamate + 4MOP | cytosol | 2.6.1.42 | YP_026247.1 | -
rxn00903_c0: L-Valine:2-oxoglutarate aminotransferase | 2-Oxoglutarate + L-Valine ⇌ L-Glutamate + 3-Methyl-2-oxobutanoate | cytosol | 2.6.1.42 | YP_026247.1 | -
rxn01575_c0: L-Isoleucine:2-oxoglutarate aminotransferase | 2-Oxoglutarate + L-Isoleucine ⇌ L-Glutamate + 3MOP | cytosol | 2.6.1.42 | YP_026247.1 | -
rxn00902_c0: acetyl-CoA:3-methyl-2-oxobutanoate C-acetyltransferase (thioester-hydrolysing, carboxymethyl-forming) | H2O + Acetyl-CoA + 3-Methyl-2-oxobutanoate → H+ + CoA + 2-Isopropylmalate | cytosol | 2.3.3.13, 4.1.3.12 | NP_414616.1 | -
rxn02789_c0: 2-Isopropylmalate hydro-lyase | 2-Isopropylmalate ⇌ H2O + 2-Isopropylmaleate | cytosol | 4.2.1.33 | NP_414613.1 and NP_414614.1 | -
rxn02811_c0: 3-Isopropylmalate hydro-lyase | 3-Isopropylmalate ⇌ H2O + 2-Isopropylmaleate | cytosol | 4.2.1.33 | NP_414613.1 and NP_414614.1 | -
rxn12193_c0: 3-isopropylmalate dehydratase | 2-Isopropylmalate ⇌ 3-Isopropylmalate | cytosol | 4.2.1.33 | NP_414613.1 and NP_414614.1 | -
rxn03062_c0: 3-Isopropylmalate:NAD+ oxidoreductase | NAD + 3-Isopropylmalate ⇌ H+ + NADH + 2-isopropyl-3-oxosuccinate | cytosol | 1.1.1.85 | NP_414615.4 or NP_416314.1 | -
rxn11245_c0: 3-isopropylmalate dehydrogenase | NAD + 3-Isopropylmalate → CO2 + NADH + 4MOP | cytosol | 1.1.1.85 | NP_414615.4 or NP_416314.1 | -

Genes: NP_414615.4, NP_416314.1, YP_026247.1, NP_414616.1, NP_414613.1, NP_414614.1